Triacylglycerol Degradation TG(18:1(11Z)/18:3(6Z,9Z,12Z)/18:2(9Z,12Z)) (SMP0012964, PW013827)

Organism: Arabidopsis thaliana
Category: Metabolite Pathway / Metabolic

Summary:
In higher plants, the primary seed storage reserve is triacylglycerol rather than carbohydrates. Thus, triacylglycerol degradation is an important pathway from which plants obtain energy for growth. First, triacylglycerol lipase, an enzyme localized to the oil body (storage vacuole) membrane, catalyzes the conversion of a triglyceride into a 1,2-diglyceride. Second, the predicted enzyme diglyceride lipase (coloured orange in the image) is theorized to catalyze the conversion of a 1,2-diglyceride iinto a 2-acylglycerol. Third, a 2-acylglycerol is spontaneously converted into a 1-monoglyceride. Fourth, acylhydrolase catalyzes the conversion of a 1-monoglyceride into glycerol. Fifth, glycerol kinase catalyzes the conversion of glycerol into glycerol 3-phosphate. Sixth, glycerol-3-phosphate dehydrogenase (coloured dark green in the image), localized to the mitochondrial inner membrane, catalyzes the conversion of glycerol 3-phosphate into glycerone phosphate.

Proteins:
glycerol kinase (NHO1, Q9M8L4); acylhydrolase (DSEL, O49523); glycerol 3-phosphate transporter (?, Z0Z000); glycerol-3-phosphate dehydrogenase (SDP6, Q9SS48); diglyceride lipase (?, Z0Z000); triacylglycerol lipase (SDP1, Q9LZA6)

Metabolites:
Adenosine diphosphate; Adenosine triphosphate; DG(18:1(11Z)/18:3(6Z,9Z,12Z)/0:0); Gamma-Linolenic acid; Glycerol; Glycerol 3-phosphate; Glycerone phosphate; Hydrogen Ion; Linoleic acid; MG(0:0/18:3(6Z,9Z,12Z)/0:0); MG(18:3(6Z,9Z,12Z)/0:0/0:0); TG(18:1(11Z)/18:3(6Z,9Z,12Z)/18:2(9Z,12Z)); Water; an electron-transfer quinone; cis-Vaccenic acid; electron-transfer quinol

Steps:
1. TG(18:1(11Z)/18:3(6Z,9Z,12Z)/18:2(9Z,12Z)) + Water => Linoleic acid + Hydrogen Ion + DG(18:1(11Z)/18:3(6Z,9Z,12Z)/0:0); catalysed by triacylglycerol lipase (SDP1); EC 3.1.1.3
2. Water + DG(18:1(11Z)/18:3(6Z,9Z,12Z)/0:0) => MG(0:0/18:3(6Z,9Z,12Z)/0:0) + Hydrogen Ion + cis-Vaccenic acid; catalysed by diglyceride lipase (?); EC 3.1.1.34/3.1.1.79
3. MG(0:0/18:3(6Z,9Z,12Z)/0:0) => MG(18:3(6Z,9Z,12Z)/0:0/0:0); spontaneous
4. Water + MG(18:3(6Z,9Z,12Z)/0:0/0:0) => Glycerol + Gamma-Linolenic acid + Hydrogen Ion; catalysed by acylhydrolase (DSEL); EC 3.1.1.23
5. Glycerol + Adenosine triphosphate <=> Adenosine diphosphate + Hydrogen Ion + Glycerol 3-phosphate; catalysed by glycerol kinase (NHO1); EC 2.7.1.30
6. Transport: Glycerol 3-phosphate [Cytosol] => Glycerol 3-phosphate [Mitochondrial Inner Membrane]; transporter: glycerol 3-phosphate transporter (?)
7. Glycerol 3-phosphate + an electron-transfer quinone => Glycerone phosphate + electron-transfer quinol; catalysed by glycerol-3-phosphate dehydrogenase (SDP6); EC 1.1.5.3

Linked pathways:
diacylglycerol and triacylglycerol biosynthesis via TG(18:1(11Z)/18:3(6Z,9Z,12Z)/18:2(9Z,12Z))

References:
PMID 22303259, PMID 21477884, PMID 14756771, PMID 12586344, PMID 11130712, PMID 27862469, PMID 11130713